Mismatch repair - Bacillus sp. HBCD-sjtu
KEGG pathway bahb03430
Organism: Bacillus sp. HBCD-sjtu (Prokaryotes > Bacteria > Bacilli > Bacillus)
The steps and any description are KEGG's general ones. This genome's genes are matched to them by orthology.
Only part of this genome's gene assignments is listed here.
Class: Genetic Information Processing > Replication and repair

## Genes
mutS (CU648_05150): DNA mismatch repair protein MutS [K03555]
recJ (CU648_08565): single-stranded-DNA-specific exonuclease [K07462; EC 3.1.-.-]
